One subsystem of 85698.0 (lanl/friendlyNets), a genome-scale metabolic model of Achromobacter xylosoxidans: 22 reactions and 44 genes.
The model file names no subsystems; reactions are grouped by the subsystem or pathway that their identifiers have in BiGG, VMH, KEGG or MetaCyc, so a group may be only a fragment of its pathway.

1. ATP:L-aspartate 4-phosphotransferase, EC 2.7.2.4
   ATP + L-Aspartate <-> 4-Phospho-L-aspartate + ADP  (cytosol)
   Genes: I6I48_RS27760 [WP_006387677.1]

2. L-Aspartate-4-semialdehyde:NADP+ oxidoreductase (phosphorylating), EC 1.2.1.11
   NADPH + H+ + 4-Phospho-L-aspartate -> NADP + Phosphate + L-Aspartate4-semialdehyde  (cytosol)
   Genes: asd [WP_006387952.1]

3. L-Homoserine:NAD+ oxidoreductase, EC 1.1.1.3
   L-Homoserine + NAD <-> NADH + H+ + L-Aspartate4-semialdehyde  (cytosol)
   Genes: I6I48_RS01770 [WP_006386233.1] or I6I48_RS13845 [WP_020924485.1]

4. L-Homoserine:NADP+ oxidoreductase, EC 1.1.1.3
   NADP + L-Homoserine <-> NADPH + H+ + L-Aspartate4-semialdehyde  (cytosol)
   Genes: I6I48_RS01770 [WP_006386233.1] or I6I48_RS13845 [WP_020924485.1]

5. ATP:(R)-glycerate 3-phosphotransferase, EC 2.7.1.31
   Glycerate + ATP -> 3-Phosphoglycerate + ADP + H+  (cytosol)
   Genes: WP_054499962.1

6. 3-Phospho-D-glycerate:NAD+ 2-oxidoreductase, EC 1.1.1.95
   NAD + 3-Phosphoglycerate <-> 3-Phosphonooxypyruvate + NADH + H+  (cytosol)
   Genes: WP_112957243.1 or WP_233639670.1 or WP_024070358.1 or serA [WP_006386855.1] or WP_054446786.1 or WP_054439383.1 or I6I48_RS20095 [WP_020927595.1] or WP_006386039.1 or WP_112957167.1 or WP_112957772.1 or WP_110134776.1 or WP_112957715.1

7. 3-Phosphoserine:2-oxoglutarate aminotransferase, EC 2.6.1.52
   2-Oxoglutarate + phosphoserine <-> L-Glutamate + 3-Phosphonooxypyruvate  (cytosol)
   Genes: serC [WP_006388257.1]

8. ATP:L-homoserine O-phosphotransferase, EC 2.7.1.39
   ATP + L-Homoserine -> O-Phospho-L-homoserine + ADP + H+  (cytosol)
   Genes: I6I48_RS16025 [WP_006387926.1]

9. O-phospho-L-homoserine phosphate-lyase (adding water;L-threonine-forming), EC 4.2.3.1, 4.2.99.2
   H2O + O-Phospho-L-homoserine -> Phosphate + L-Threonine  (cytosol)
   Genes: WP_112957385.1

10. L-threonine ammonia-lyase (2-oxobutanoate-forming), EC 4.3.1.19
   L-Threonine -> 2-Oxobutyrate + NH3  (cytosol)
   Genes: I6I48_RS10845 [WP_006389123.1] or ilvA [WP_020927761.1] or ilvA [WP_006389900.1]

11. L-threonine acetaldehyde-lyase (glycine-forming), EC 4.1.2.5
   L-Threonine <-> Glycine + Acetaldehyde  (cytosol)
   Genes: WP_026385151.1 or ltaE [WP_024068121.1] or I6I48_RS04285 [WP_006389521.1]

12. 5,10-Methylenetetrahydrofolate:glycine hydroxymethyltransferase, EC 2.1.2.1
   H2O + Glycine + 5-10-Methylenetetrahydrofolate <-> Tetrahydrofolate + L-Serine  (cytosol)
   Genes: glyA [WP_006388650.1]

13. L-serine ammonia-lyase, EC 4.2.1.13, 4.3.1.17, 4.3.1.19
   L-Serine -> NH3 + Pyruvate  (cytosol)
   Genes: I6I48_RS10845 [WP_006389123.1] or ilvA [WP_020927761.1] or ilvA [WP_006389900.1] or (WP_112957378.1 and WP_112957378.1)

14. L-serine hydro-lyase [adding 1-C-(indol-3-yl)glycerol 3-phosphate; L-tryptophan and glyceraldehyde-3-phosphate-forming], EC 4.2.1.20
   L-Serine + Indoleglycerol phosphate -> H2O + L-Tryptophan + Glyceraldehyde3-phosphate  (cytosol)
   Genes: (WP_024069377.1 or trpB [WP_024068098.1]) and (trpA [WP_006389271.1] or WP_223308498.1)

15. L-serine hydro-lyase (adding homocysteine; L-cystathionine-forming), EC 4.2.1.22
   L-Serine + Homocysteine -> H2O + (2R)-2-azaniumyl-4-{[(2R)-2-azaniumyl-2-carboxylatoethyl]sulfanyl}butanoate  (cytosol)

16. S-aminomethyldihydrolipoylprotein:(6S)-tetrahydrofolate aminomethyltransferase (ammonia-forming), EC 2.1.2.10
   Tetrahydrofolate + S-Aminomethyldihydrolipoylprotein -> NH3 + 5-10-Methylenetetrahydrofolate + Dihydrolipolprotein  (cytosol)
   Genes: gcvH [WP_006385867.1] and gcvT [WP_024070433.1]

17. dihydrolipoylprotein:NAD+ oxidoreductase, EC 1.8.1.4
   Dihydrolipolprotein + NAD <-> Lipoylprotein + NADH + H+  (cytosol)
   Genes: WP_054443444.1

18. glycine:lipoylprotein oxidoreductase (decarboxylating and acceptor-aminomethylating), EC 1.4.4.2
   Glycine + H+ + Lipoylprotein -> S-Aminomethyldihydrolipoylprotein + CO2  (cytosol)
   Genes: WP_049053680.1

19. L-Allothreonine acetaldehyde-lyase, EC 4.1.2.48, 4.1.2.49, 4.1.2.5
   L-Allothreonine <-> Glycine + Acetaldehyde  (cytosol)
   Genes: WP_026385151.1 or ltaE [WP_024068121.1] or I6I48_RS04285 [WP_006389521.1]

20. O-phospho-L-serine phosphohydrolase, EC 3.1.3.3
   phosphoserine + H2O -> Phosphate + L-Serine  (cytosol)
   Genes: WP_054438407.1 or WP_054499614.1 or WP_020924737.1

21. D-serine ammonia-lyase, EC 4.3.1.18
   D-Serine -> NH3 + Pyruvate  (cytosol)
   Genes: I6I48_RS10670 [WP_006389091.1]

22. choline dehydrogenase, EC 1.1.1.1
   NAD + Choline <-> Betaine aldehyde + NADH + H+  (cytosol)
   Genes: WP_020926756.1 or I6I48_RS19880 [WP_006386465.1] or WP_112957153.1 or I6I48_RS05440 [WP_006388109.1] or WP_112957301.1

Genes: I6I48_RS10845, ilvA, WP_112957378.1, WP_054443444.1, I6I48_RS27760, WP_054499962.1, glyA, I6I48_RS01770, I6I48_RS13845, asd, I6I48_RS16025, WP_054438407.1, WP_054499614.1, WP_020924737.1, WP_112957385.1, WP_049053680.1, WP_112957243.1, WP_233639670.1, WP_024070358.1, serA, WP_054446786.1, WP_054439383.1, I6I48_RS20095, WP_006386039.1, WP_112957167.1, WP_112957772.1, WP_110134776.1, WP_112957715.1, gcvH, gcvT, I6I48_RS10670, WP_026385151.1, ltaE, I6I48_RS04285, WP_020926756.1, I6I48_RS19880, WP_112957153.1, I6I48_RS05440, WP_112957301.1, WP_024069377.1, trpB, trpA, WP_223308498.1, serC

Subsystem: Glycine, serine and threonine metabolism